Inorganic Ion Transport and Metabolism in an organism or community that the file does not name
Subsystem of ecoli (brunosate21-a11y/Metabolic-Modeling-Workflow.), a genome-scale metabolic model of an organism or community that the file does not name. It holds 94 reactions and 101 genes.
The model file names no subsystems; reactions are grouped by the subsystem or pathway that their identifiers have in BiGG, VMH, KEGG or MetaCyc, so a group may be only a fragment of its pathway.

- Arsenate + 2 Reduced glutathione + 2 H+ -> Arsenite + Oxidized glutathione + H2O in the cytosol. Arsenate reductase (EC 1.20.4.1), encoded by NP_416990.1 or (NP_415582.1 and NP_417960.1).
- Calcium [cytosol] + H+ [periplasm] -> Calcium [periplasm] + H+ [cytosol]. Calcium (Ca+2) transport out via proton antiport (periplasm), encoded by NP_415734.1.
- Calcium [cytosol] + Sodium [periplasm] <-> Calcium [periplasm] + Sodium [cytosol]. Calcium / sodium antiporter (1:1), encoded by NP_417663.1.
- Coprogen unloaded (no Fe(III)) + Iron (Fe3+) -> Coprogen in the extracellular space. Coprogen Fe-loading reaction (spontaneaous), spontaneous (no gene).
- 4 Cu+ + 4 H+ + O2 -> 4 Copper + 2 H2O in the periplasm. Cuprous Oxidase (Cu+1) (EC 1.16.3), encoded by NP_414665.1 or NP_417489.1.
- Copper [periplasm] -> Copper [cytosol]. Copper transport in via permease (no H+), encoded by NP_417512.1.
- ATP [cytosol] + Copper [cytosol] + H2O [cytosol] -> ADP [cytosol] + Copper [periplasm] + H+ [cytosol] + Phosphate [cytosol]. Copper (Cu+2) ABC transporter (periplasm) (EC 3.6.3.4), encoded by NP_417926.1.
- Hydrogen cyanide + Thiosulfate -> H+ + Sulfite + Thiocyanate in the periplasm. Cyanide sulfurtransferase (periplasmic) (EC 2.8.1.1), encoded by NP_415824.1 or NP_416271.4.
- 2-3-dihydroxybenzoylserine trimer-Fe-III [extracellular space] + H+ [periplasm] -> 2-3-dihydroxybenzoylserine trimer-Fe-III [periplasm] + H+ [cytosol]. 23dhbsz3  Fe III import, encoded by (NP_415265.1 and NP_417478.1) or (NP_415265.1 and NP_416660.1 and NP_417478.1).
- ATP [cytosol] + 2-3-dihydroxybenzoylserine trimer-Fe-III [periplasm] + H2O [cytosol] -> ADP [cytosol] + 2-3-dihydroxybenzoylserine trimer-Fe-III [cytosol] + H+ [cytosol] + Phosphate [cytosol]. 23dhbsz3 Fe III transport via ABC system periplasm, encoded by NP_415120.1 and NP_415121.1 and NP_415122.1 and NP_415124.1.
- 2 2-3-dihydroxybenzoylserine trimer-Fe-III + NADPH -> 2 2-3-dihydroxybenzoylserine trimer + 2 Fe2+ + 3 H+ + NADP+ in the cytosol. Fe(III)-(2,3-dihydroxybenzoylserine)3 reductase via NADPH, encoded by NP_417541.1.
- 2-3-dihydroxybenzoylserine trimer + H2O -> 2-3-dihydroxybenzoylserine dimer + 2,3-dihydroxybenzoylserine + H+ in the cytosol. 23DHBS polymer hydrolase, no gene assigned.
- 2-3-dihydroxybenzoylserine dimer + H2O -> 2 2,3-dihydroxybenzoylserine + H+ in the cytosol. 23DHBS polymer hydrolase, no gene assigned.
- Fe2+ [cytosol] + H+ [periplasm] -> Fe2+ [periplasm] + H+ [cytosol]. Iron (Fe+2) transport out via proton antiport (periplasm), encoded by NP_418350.1.
- ATP [cytosol] + Fe2+ [periplasm] + H2O [cytosol] -> ADP [cytosol] + Fe2+ [cytosol] + H+ [cytosol] + Phosphate [cytosol]. Iron (II) transport via ABC system (periplasm), encoded by NP_417006.2 or NP_417868.1.
- Fe2+ [periplasm] + H+ [periplasm] -> Fe2+ [cytosol] + H+ [cytosol]. Iron (II) transport in via proton symport (periplasm), encoded by NP_416893.1.
- Fe2+ [periplasm] -> Fe2+ [cytosol]. Iron (+2) transport in via permease (no H+), encoded by NP_417512.1.
- 4 Fe2+ + 4 H+ + O2 -> 4 Iron (Fe3+) + 2 H2O in the periplasm. Ferroxidase (EC 1.16.3.1), encoded by NP_414665.1 or NP_417489.1 or NP_417795.1.
- ATP [cytosol] + Iron (Fe3+) [periplasm] + H2O [cytosol] -> ADP [cytosol] + Iron (Fe3+) [cytosol] + H+ [cytosol] + Phosphate [cytosol]. Iron (III) transport via ABC system (periplasm to cytoplasm) (EC 3.6.3.30), encoded by NP_416270.1.
- Reduced FMN + Isethionic acid + O2 -> FMN C17H19N4O9P + Glycolaldehyde + H2O + H+ + Sulfite in the cytosol. FMNH2-dependent monooxygenase (EC 1.14.14.5), encoded by NP_415455.1.
- Reduced FMN + Methanesulfonate + O2 -> Formaldehyde + FMN C17H19N4O9P + H2O + H+ + Sulfite in the cytosol. FMNH2-dependent monooxygenase (methanesulfonate) (EC 1.14.14.34, 1.14.14.5), encoded by NP_415455.1.
- Ethanesulfonate + Reduced FMN + O2 -> Acetaldehyde + FMN C17H19N4O9P + H2O + H+ + Sulfite in the cytosol. FMNH2-dependent monooxygenase (ethanesulfonate), encoded by NP_415455.1.
- Butanesulfonate + Reduced FMN + O2 -> Butanal + FMN C17H19N4O9P + H2O + H+ + Sulfite in the cytosol. FMNH2-dependent monooxygenase (butanesulfonate) (EC 1.14.14.5), encoded by NP_415455.1.
- Reduced FMN + O2 + Sulfoacetate -> FMN C17H19N4O9P + Glyoxylate + H2O + H+ + Sulfite in the cytosol. FMNH2-dependent monooxygenase (sulfoacetate), encoded by NP_415455.1.
- 2 Fe(III)dicitrate + NADPH -> 4 Citrate + 2 Fe2+ + H+ + NADP+ in the cytosol. Ferric-dicitrate reductase via nadph, encoded by NP_417541.1.
- ATP [cytosol] + Fe(III)dicitrate [periplasm] + H2O [cytosol] -> ADP [cytosol] + 2 Citrate [cytosol] + Iron (Fe3+) [cytosol] + H+ [cytosol] + Phosphate [cytosol]. Iron transport from ferric-dicitrate via ABC system (periplasm), encoded by NP_418707.1 and NP_418708.1 and NP_418709.1 and NP_418710.4.
- 2 Citrate + Iron (Fe3+) -> Fe(III)dicitrate in the extracellular space. Dicitrate Fe(III) binding (spontaneous), spontaneous (no gene).
- ATP [cytosol] + Ferric 2,3-dihydroxybenzoylserine [periplasm] + H2O [cytosol] -> ADP [cytosol] + Ferric 2,3-dihydroxybenzoylserine [cytosol] + H+ [cytosol] + Phosphate [cytosol]. Ferric 2,3-dihydroxybenzoylserine transport via ABC system (periplasm), encoded by NP_415120.1 and NP_415121.1 and NP_415122.1 and NP_415124.1.
- Ferric 2,3-dihydroxybenzoylserine -> 2,3-dihydroxybenzoylserine + Iron (Fe3+) in the cytosol. Release of Fe(III) from ferric 2,3-dihydroxybenzoylserine, no gene assigned.
- ATP [cytosol] + Fe-enterobactin [periplasm] + H2O [cytosol] -> ADP [cytosol] + Fe-enterobactin [cytosol] + H+ [cytosol] + Phosphate [cytosol]. Fe-enterobactin transport via ABC system (periplasm) (EC 3.6.3.34), encoded by NP_415120.1 and NP_415121.1 and NP_415122.1 and NP_415124.1.
- Fe-enterobactin + 3 H2O -> 3 2,3-dihydroxybenzoylserine + Iron (Fe3+) + 2 H+ in the cytosol. Enterochelin Esterase (Fe containing), encoded by NP_415117.2.
- Fe-enterobactin + H2O + H+ -> 2-3-dihydroxybenzoylserine trimer-Fe-III in the cytosol. Enterochelin Esterase (Fe containing), encoded by NP_415117.2.
- 2 Fe-enterobactin + NADPH -> 2 Enterochelin + 2 Fe2+ + H+ + NADP+ in the cytosol. Fe-enterobactin reduction via nadph, encoded by NP_417541.1.
- Enterochelin + 3 H2O -> 3 2,3-dihydroxybenzoylserine + 2 H+ in the cytosol. Enterochelin Esterase (EC 3.1.1), encoded by NP_415117.2.
- Enterochelin + H2O -> 2-3-dihydroxybenzoylserine trimer in the cytosol. Enterobactin hydrolase, encoded by NP_415117.2.
- Enterochelin [periplasm] + H+ [periplasm] -> Enterochelin [extracellular space] + H+ [cytosol]. Enterochelin transport (secretion periplasm), encoded by NP_417507.2.
- Enterochelin + Iron (Fe3+) -> Fe-enterobactin in the extracellular space. Enterobactin Fe(III) binding (spontaneous), spontaneous (no gene).
- ATP [cytosol] + Generic ferrioxamine-Fe-III [periplasm] + H2O [cytosol] -> ADP [cytosol] + Generic ferrioxamine-Fe-III [cytosol] + H+ [cytosol] + Phosphate [cytosol]. Ferroxamine transport via ABC system (periplasm), encoded by NP_414693.1 or (NP_414693.1 and NP_414695.1) or (NP_414693.1 and NP_414694.1 and NP_414695.1).
- FADH2 + 2 Generic ferrioxamine-Fe-III -> FAD + 2 Fe2+ + 2 Ferroxamine minus Fe(3) + 2 H+ in the cytosol. Ferroxamine reductase, encoded by NP_418286.1 or NP_418787.1.
- Ferroxamine minus Fe(3) [cytosol] + H+ [periplasm] -> Ferroxamine minus Fe(3) [periplasm] + H+ [cytosol]. Ferroxamine (minus Fe3) secretion (to periplasm), no gene assigned.
- Ferroxamine minus Fe(3) [periplasm] + H+ [periplasm] -> Ferroxamine minus Fe(3) [extracellular space] + H+ [cytosol]. Ferroxamine (minus Fe3) secretion (to extracellular), no gene assigned.
- Iron (Fe3+) + Ferroxamine minus Fe(3) -> Generic ferrioxamine-Fe-III in the extracellular space. Ferroxamine Fe3-loading reaction (spontaneous), spontaneous (no gene).
- 2 Generic ferrioxamine-Fe-III + Reduced FMN -> 2 Fe2+ + 2 Ferroxamine minus Fe(3) + FMN C17H19N4O9P + 2 H+ in the cytosol. Ferroxamine reductase, encoded by NP_418286.1 or NP_418787.1.
- 2 Generic ferrioxamine-Fe-III + Reduced riboflavin -> 2 Fe2+ + 2 Ferroxamine minus Fe(3) + 2 H+ + Riboflavin C17H20N4O6 in the cytosol. Ferroxamine reductase, encoded by NP_418286.1 or NP_418787.1.
- Hydrogen sulfide + 2 O2 -> 2 H+ + Sulfate in the cytosol. Hydrogen sulfide oxidation, spontaneous (no gene).
- ATP [cytosol] + H2O [cytosol] + Mercury charged 2 [cytosol] -> ADP [cytosol] + H+ [cytosol] + Mercury charged 2 [periplasm] + Phosphate [cytosol]. Mercury (Hg+2) ABC transporter (periplasm), encoded by NP_417926.1.
- H+ [periplasm] + Mercury charged 2 [cytosol] -> H+ [cytosol] + Mercury charged 2 [periplasm]. Mercury (Hg+2) transport out via proton antiport (periplasm), encoded by NP_418350.1.
- Magnesium [periplasm] -> Magnesium [cytosol]. Magnesium (+2) transport in via diffusion, encoded by NP_418260.1.
- ATP [cytosol] + H2O [cytosol] + Magnesium [periplasm] -> ADP [cytosol] + H+ [cytosol] + Magnesium [cytosol] + Phosphate [cytosol]. Magnesium (Mg+2) ABC transporter (ubtake, periplasm) (EC 3.6.3.2), encoded by NP_418663.1.
- ATP [cytosol] + H2O [cytosol] + Molybdate [periplasm] -> ADP [cytosol] + H+ [cytosol] + Molybdate [cytosol] + Phosphate [cytosol]. Molybdate transport via ABC system (periplasm) (EC 3.6.3.29), encoded by NP_414796.2 or NP_415285.1 or (NP_415285.1 and NP_415286.1) or (NP_415284.1 and NP_415285.1 and NP_415286.1) or (NP_416917.1 and NP_416919.1 and NP_416920.1 and YP_026168.2) or (NP_416917.1 and NP_416919.1 and NP_418352.1 and YP_026168.2).
- Nitrous oxide [periplasm] <-> Nitrous oxide [cytosol]. Nitrious oxide transport (diffusion), spontaneous (no gene).
- 3 H+ [periplasm] + 2 Sodium [cytosol] -> 3 H+ [cytosol] + 2 Sodium [periplasm]. Sodium proton antiporter (H:NA is 1.5) (periplasm), encoded by NP_415704.1.
- 2 H+ [periplasm] + Sodium [cytosol] -> 2 H+ [cytosol] + Sodium [periplasm]. Sodium proton antiporter (H:NA is 2) (periplasm), encoded by NP_414560.1.
- H+ [periplasm] + Sodium [cytosol] -> H+ [cytosol] + Sodium [periplasm]. Sodium transport out via proton antiport (cytoplasm to periplasm), encoded by NP_415363.1 or NP_415734.1 or NP_416687.1 or NP_418166.1.
- Ammonium [periplasm] <-> Ammonium [cytosol]. Ammonia reversible transport (periplasm), encoded by NP_414985.1 (can also be spontaneous).
- Nitric oxide [periplasm] <-> Nitric oxide [cytosol]. NO transport (diffusion), spontaneous (no gene).
- O2 [periplasm] <-> O2 [cytosol]. O2 transport via diffusion (periplasm), spontaneous (no gene).
- H+ [periplasm] + Phosphate [periplasm] -> H+ [cytosol] + Phosphate [cytosol]. Phosphate reversible transport via symport (periplasm), encoded by NP_417461.1 or NP_417950.1.
- Phosphate [cytosol] -> Phosphate [periplasm]. Phosphate export via facillated diffusion (periplasm), encoded by NP_418444.1.
- ATP [cytosol] + H2O [cytosol] + Phosphate [periplasm] -> ADP [cytosol] + H+ [cytosol] + 2 Phosphate [cytosol]. Phosphate transport via ABC system (uptake, periplasm) (EC 3.6.3.27), encoded by NP_418181.1 or (NP_418181.1 and NP_418182.1 and NP_418183.1 and NP_418184.1).
- Iron (Fe3+) + Salmochelin-S2 -> Salmochelin-S2-Fe-III in the extracellular space. Salmochelin s2 Fe III sequestration, spontaneous (no gene).
- Iron (Fe3+) + Salmochelin-S4 -> Salmochelin-S4-Fe-III in the extracellular space. Salmochelin S4 Fe III binding spontaneous, spontaneous (no gene).
- ATP [cytosol] + H2O [cytosol] + Selenate [periplasm] -> ADP [cytosol] + H+ [cytosol] + Phosphate [cytosol] + Selenate [cytosol]. Selenatenate transport via ABC system (periplasm), encoded by NP_414796.2 or (NP_416917.1 and NP_416919.1 and NP_416920.1 and YP_026168.2) or (NP_416917.1 and NP_416919.1 and NP_418352.1 and YP_026168.2).
- Menaquinol 8 + Selenate -> H2O + Menaquinone 8 + Selenite in the cytosol. Selenate reductase, encoded by NP_417357.1 or (NP_416106.1 and NP_416107.1) or (NP_416104.1 and NP_416105.4 and NP_416107.1) or (NP_416104.1 and NP_416105.4 and NP_416106.1 and NP_416107.1).
- 2 H+ [periplasm] + Selenate [periplasm] -> 2 H+ [cytosol] + Selenate [cytosol]. Selenate transport via proton symport (periplasm), encoded by NP_416917.1 and NP_416919.1 and NP_416920.1 and YP_026168.2.
- ATP [cytosol] + H2O [cytosol] + Selenite [periplasm] -> ADP [cytosol] + H+ [cytosol] + Phosphate [cytosol] + Selenite [cytosol]. Selenite ABC transporter (periplasm), encoded by (NP_416917.1 and NP_416919.1 and NP_416920.1 and YP_026168.2) or (NP_416917.1 and NP_416919.1 and NP_418352.1 and YP_026168.2).
- H+ [periplasm] + Selenite [periplasm] -> H+ [cytosol] + Selenite [cytosol]. Selenite transport via proton symport (periplasm), encoded by NP_416917.1 and NP_416919.1 and NP_416920.1 and YP_026168.2.
- H+ [periplasm] + Sulfate [periplasm] -> H+ [cytosol] + Sulfate [cytosol]. Sulfate transport in via proton symport (periplasm to cytoplasm), encoded by NP_415724.2 or NP_416908.1.
- ATP [cytosol] + H2O [cytosol] + Sulfate [periplasm] -> ADP [cytosol] + H+ [cytosol] + Phosphate [cytosol] + Sulfate [cytosol]. Sulfate transport via ABC system (periplasm) (EC 3.6.3.25), encoded by NP_414796.2 or NP_415285.1 or (NP_415285.1 and NP_415286.1) or (NP_415284.1 and NP_415285.1 and NP_415286.1) or (NP_416917.1 and NP_416919.1 and NP_416920.1 and YP_026168.2) or (NP_416917.1 and NP_416919.1 and NP_418352.1 and YP_026168.2).
- ATP [cytosol] + H2O [cytosol] + Thiosulfate [periplasm] -> ADP [cytosol] + H+ [cytosol] + Phosphate [cytosol] + Thiosulfate [cytosol]. Thiosulfate transport via ABC system (periplasm) (EC 3.6.3.25), encoded by NP_414796.2 or (NP_416917.1 and NP_416919.1 and NP_416920.1 and YP_026168.2) or (NP_416917.1 and NP_416919.1 and NP_418352.1 and YP_026168.2).
- ATP [cytosol] + Cadmium [cytosol] + H2O [cytosol] -> ADP [cytosol] + Cadmium [periplasm] + H+ [cytosol] + Phosphate [cytosol]. Cadmium (Cd+2) ABC transporter (periplasm) (EC 3.6.3.3, 3.6.3.46), encoded by NP_417926.1.
- Cadmium [periplasm] -> Cadmium [cytosol]. Cadmium (+2) transport in via permease (no H+), encoded by NP_417512.1.
- Cadmium [cytosol] + H+ [periplasm] -> Cadmium [periplasm] + H+ [cytosol]. Cadmium (Cd+2) transport out via proton antiport (periplasm), encoded by NP_415273.1 or NP_418350.1.
- 2 Chloride [cytosol] + H+ [periplasm] -> 2 Chloride [periplasm] + H+ [cytosol]. Chloride transport out via proton antiport (2:1) (periplasm), encoded by NP_414697.1 or NP_416109.2 or NP_416890.1.
- Chloride [periplasm] -> Chloride [cytosol]. Chloride ion transport in via diffusion (periplasm), encoded by NP_416109.2.
- ATP [cytosol] + Co2+ [cytosol] + H2O [cytosol] -> ADP [cytosol] + Co2+ [periplasm] + H+ [cytosol] + Phosphate [cytosol]. Cobalt (Co+2) ABC transporter (periplasm), encoded by NP_417926.1.
- Co2+ [periplasm] -> Co2+ [cytosol]. Cobalt transport in via permease (no H+), encoded by NP_417512.1 or NP_418260.1.
- Co2+ [cytosol] + H+ [periplasm] -> Co2+ [periplasm] + H+ [cytosol]. Cobalt (Co+2) transport out via proton antiport (periplasm), encoded by NP_415273.1 or NP_418350.1.
- ATP [cytosol] + H2O [cytosol] + Potassium [periplasm] -> ADP [cytosol] + H+ [cytosol] + Potassium [cytosol] + Phosphate [cytosol]. Potassium ABC transporter (periplasm) (EC 3.6.3.10, 3.6.3.12), encoded by NP_415223.1 or NP_415225.1 or (NP_415224.1 and NP_415225.1 and NP_415226.1) or (NP_415224.1 and NP_415225.1 and NP_415226.1 and YP_588443.1).
- H+ [periplasm] + Potassium [cytosol] -> H+ [cytosol] + Potassium [periplasm]. Potassium transport out via proton antiport (periplasm), encoded by NP_414589.1 or NP_415011.1 or NP_415363.1 or NP_415709.2 or NP_415734.1 or NP_416687.1 or NP_417809.1 or NP_418166.1.
- H+ [periplasm] + Potassium [periplasm] -> H+ [cytosol] + Potassium [cytosol]. Potassium transport in via proton symport (periplasm), encoded by NP_415766.1 or YP_026244.1 or YP_026273.1 or (NP_415807.1 and NP_417748.1) or (NP_415807.1 and NP_415881.1 and NP_417748.1) or (NP_415807.1 and NP_417748.1 and YP_026273.1).
- H+ [periplasm] + Manganese [cytosol] -> H+ [cytosol] + Manganese [periplasm]. Manganese (Mn+2) transport out via proton antiport (periplasm), encoded by NP_415273.1 or NP_418350.1.
- Manganese [periplasm] -> Manganese [cytosol]. Manganese transport in via permease (no H+), encoded by NP_417512.1.
- ATP [cytosol] + H2O [cytosol] + Nickel [cytosol] -> ADP [cytosol] + H+ [cytosol] + Nickel [periplasm] + Phosphate [cytosol]. Nickle (Ni+2) ABC transporter (periplasm) (EC 3.6.3.24), encoded by NP_417926.1.
- Nickel [periplasm] -> Nickel [cytosol]. Nickel (+2) transport in via permease (no H+), encoded by NP_418260.1.
- H+ [periplasm] + Nickel [cytosol] -> H+ [cytosol] + Nickel [periplasm]. Nickle (Ni+2) transport out via proton antiport (periplasm), encoded by NP_415273.1 or NP_418350.1.
- ATP [cytosol] + H2O [cytosol] + Nickel [periplasm] -> ADP [cytosol] + H+ [cytosol] + Nickel [cytosol] + Phosphate [cytosol]. Nickel transport via ABC system (uptake, periplasm) (EC 3.6.3.24), encoded by NP_418663.1 or (NP_417933.1 and NP_417934.1 and NP_417935.1 and NP_417936.1 and NP_417937.1).
- H+ [periplasm] + Nitrite [periplasm] -> H+ [cytosol] + Nitrite [cytosol]. Nitrite transport in via proton symport, reversible (periplasm), encoded by NP_415741.1 or YP_026212.2.
- Nitrite [cytosol] + Nitrate [periplasm] -> Nitrite [periplasm] + Nitrate [cytosol]. Nitrate transport in via nitrite antiport (periplasm), encoded by NP_415741.1 or NP_415986.1.
- ATP [cytosol] + H2O [cytosol] + Zinc [cytosol] -> ADP [cytosol] + H+ [cytosol] + Phosphate [cytosol] + Zinc [periplasm]. Zinc (Zn+2) ABC transporter, efflux (periplasm) (EC 3.6.3.5), encoded by NP_417926.1.
- Zinc [periplasm] -> Zinc [cytosol]. Zinc transport in via permease (no H+), encoded by NP_417512.1.
- H+ [periplasm] + Zinc [cytosol] -> H+ [cytosol] + Zinc [periplasm]. Zinc (Zn+2) transport out via proton antiport (periplasm), encoded by NP_415273.1 or NP_418350.1.
- ATP [cytosol] + H2O [cytosol] + Zinc [periplasm] -> ADP [cytosol] + H+ [cytosol] + Phosphate [cytosol] + Zinc [cytosol]. Zinc (Zn+2) transport via ABC system (periplasm) (EC 3.6.3.5), encoded by NP_415469.1 or NP_416372.1 or NP_416373.1 or NP_417811.1 or NP_418808.1 or (NP_416371.4 and NP_416372.1 and NP_416373.1).
Boundary reactions, extracellular space, both ways: Selenite.

Genes: NP_416990.1, NP_415582.1, NP_417960.1, NP_415734.1, NP_417663.1, NP_417926.1, NP_415273.1, NP_418350.1, NP_417512.1, NP_414697.1, NP_416109.2, NP_416890.1, NP_418260.1, NP_414665.1, NP_417489.1, NP_415824.1, NP_416271.4, NP_415120.1, NP_415121.1, NP_415122.1, NP_415124.1, NP_415265.1, NP_417478.1, NP_416660.1, NP_415117.2, NP_415455.1, NP_417006.2, NP_417868.1, NP_416893.1, NP_417541.1, NP_418707.1, NP_418708.1, NP_418709.1, NP_418710.4, NP_416270.1, NP_417507.2, NP_418286.1, NP_418787.1, NP_414693.1, NP_414695.1, NP_414694.1, NP_417795.1, NP_415223.1, NP_415225.1, NP_415224.1, NP_415226.1, YP_588443.1, NP_415766.1, YP_026244.1, YP_026273.1, NP_415807.1, NP_417748.1, NP_415881.1, NP_414589.1, NP_415011.1, NP_415363.1, NP_415709.2, NP_416687.1, NP_417809.1, NP_418166.1, NP_418663.1, NP_414796.2, NP_415285.1, NP_415286.1, NP_415284.1, NP_416917.1, NP_416919.1, NP_416920.1, YP_026168.2, NP_418352.1, NP_415704.1, NP_414560.1, NP_414985.1, NP_417933.1, NP_417934.1, NP_417935.1, NP_417936.1, NP_417937.1, NP_415741.1, YP_026212.2, NP_415986.1, NP_417461.1, NP_417950.1, NP_418444.1, NP_418181.1, NP_418182.1, NP_418183.1, NP_418184.1, NP_417357.1, NP_416106.1, NP_416107.1, NP_416104.1, NP_416105.4, NP_415724.2, NP_416908.1, NP_415469.1, NP_416372.1, NP_416373.1, NP_417811.1, NP_418808.1, NP_416371.4